SRR9220123.asm1 (Gibbons-Lab/2021_microbiome_course_data): Fructose and mannose metabolism
Organism: an organism or community that the file does not name
8 reactions and 13 genes.
The model file names no subsystems; reactions are grouped by the subsystem or pathway that their identifiers have in BiGG, VMH, KEGG or MetaCyc, so a group may be only a fragment of its pathway.

1. A6PAG
   ATP + D-Galactose => ADP + D-Galactose 6-phosphate + H+  (cytosol)
   Genes: k141_75_22

2. CD6P
   CTP + D-Fructose 6-phosphate => CDP + D-Fructose 1,6-bisphosphate + H+  (cytosol)
   Genes: k141_0_65

3. D Fructose 1 phosphate D glyceraldehyde 3 phosphate lyase, EC 4.1.2.13
   D-Fructose 1-phosphate <=> Dihydroxyacetone phosphate + D-Glyceraldehyde  (cytosol)
   Genes: k141_110_67 or k141_210_50 or k141_71_63
   Rhea 30851, 30852; KEGG R02568; MetaNetX MNXR99460

4. ID6P
   D-Fructose 6-phosphate + ITP => D-Fructose 1,6-bisphosphate + H+ + IDP  (cytosol)
   Genes: k141_0_65

5. Mannose 1 phosphate guanylyltransferase, EC 2.7.7.13
   GTP + H+ + D-Mannose 1-phosphate => GDP-D-mannose + Diphosphate  (cytosol)
   Genes: k141_210_9 or k141_228_52 or k141_74_25
   Rhea 15229, 15230; KEGG R00885; MetaNetX MNXR101375

6. L-rhamnose transport via proton symport
   H+ [extracellular space] + L-Rhamnose [extracellular space] => H+ [cytosol] + L-Rhamnose [cytosol]
   Genes: k141_182_22
   Rhea 29947, 29948; MetaNetX MNXR104041

7. D sorbitol dehydrogenase  D fructose producing, EC 1.1.1.14, 1.1.1.15
   NAD+ + D-Sorbitol => D-Fructose + H+ + NADH  (cytosol)
   Genes: k141_182_21 or k141_182_23 or k141_234_11 or k141_95_23
   Rhea 33031, 33032; KEGG R00875; MetaNetX MNXR104283

8. UTP:D-fructose-6-phosphate 1-phosphotransferase EC:2.7.1.11
   D-Fructose 6-phosphate + UTP => D-Fructose 1,6-bisphosphate + H+ + UDP  (cytosol)
   Genes: k141_0_65
   MetaNetX MNXR105312